One subsystem of 1196162.3 (emmamglass/PATHGENN), a genome-scale metabolic model of Listeria monocytogenes serotype 4b str. 10-0809: 3 reactions and 5 genes.
The model file names no subsystems; reactions are grouped by the subsystem or pathway that their identifiers have in BiGG, VMH, KEGG or MetaCyc, so a group may be only a fragment of its pathway.
The model names genes by KEGG entries, such as lmf:LMOf2365_2321. These are probably homologs, not this organism's own genes.

1. R08911, EC 5.1.3.-
   Butirosin B <-> Butirosin A  (cytosol)
   Genes: ag:BAE07069

2. FMN reductase, EC 1.5.1.-, 1.5.1.29, 1.5.1.38
   NADPH + FMN + H+ <-> NADP + FMNH2  (cytosol)
   Genes: lmf:LMOf2365_2321 or lmog:BN389_03190 or lmf:LMOf2365_0957 or lmf:LMOf2365_2144

3. FMNH2:NAD+ oxidoreductase, EC 1.5.1.-, 1.5.1.29, 1.5.1.39
   NAD + FMNH2 <-> NADH + FMN + H+  (cytosol)
   Genes: lmf:LMOf2365_2144

Subsystem: Butirosin and neomycin biosynthesis